1150773.3 (emmamglass/PATHGENN): Chloroalkane and chloroalkene degradation
Organism: Streptococcus pyogenes JRS4
7 reactions and 6 genes.
The model file names no subsystems; reactions are grouped by the subsystem or pathway that their identifiers have in BiGG, VMH, KEGG or MetaCyc, so a group may be only a fragment of its pathway.
Identifiers like dia:Dtpsy_1592 are KEGG genes, often of other species, which seem to stand in for this genome's matching genes.

1. cis-1,3-Dichloropropene chlorohydrolase, EC 3.8.1.5
   cis-1,3-Dichloropropene + H2O <-> H+ + Cl- + cis-3-Chloro-2-propene-1-ol  (cytosol)
   Genes: dia:Dtpsy_1592

2. 1,2-Dichloroethane halidohydrolase, EC 3.8.1.5
   Dutch liquid + H2O <-> 2-Chloroethanol + H+ + Cl-  (cytosol)
   Genes: dia:Dtpsy_1592

3. trans-1,3-Dichloropropene chlorohydrolase, EC 3.8.1.5
   trans-1,3-Dichloropropene + H2O <-> trans-3-Chloro-2-propene-1-ol + H+ + Cl-  (cytosol)
   Genes: dia:Dtpsy_1592

4. rxn03792, EC 1.97.1.8
   H+ + TCE <-> cis-1,2-Dichloroethene + Cl-  (cytosol)
   Genes: sult:FA592_00015

5. rxn03791, EC 1.97.1.8
   H+ + TCE <-> trans-1,2-Dichloroethene + Cl-  (cytosol)
   Genes: sult:FA592_00015

6. rxn03790, EC 1.97.1.8
   PCE + H+ <-> TCE + Cl-  (cytosol)
   Genes: sult:FA592_00015

7. cis-3-Chloro-2-propene-1-ol:NAD+ oxidoreductase, EC 1.1.1.1
   cis-3-Chloro-2-propene-1-ol + NAD <-> cis-3-Chloroallyl aldehyde + NADH + H+  (cytosol)
   Genes: spa:M6_Spy0090 or spa:M6_Spy0832 or spa:M6_Spy0088 or std:SPPN_10495

Genes: spa:M6_Spy0090, spa:M6_Spy0832, spa:M6_Spy0088, std:SPPN_10495, dia:Dtpsy_1592, sult:FA592_00015